A KEGG organism pathway
Organism: Francisella philomiragia subsp. philomiragia ATCC 25017 (Prokaryotes > Bacteria > other Gammaproteobacteria > Francisella)
Derived from the reference map by orthology, which does not show that the pathway is active here.

## Reaction sequence 1
1. L-Glutamate => gamma-L-Glutamyl-L-cysteine. ATP + L-Glutamate + L-Cysteine <=> ADP + Orthophosphate + gamma-L-Glutamyl-L-cysteine (R00894, EC 6.3.2.2). Catalysed by glutamate---cysteine ligase: Fphi_0543.
2. gamma-L-Glutamyl-L-cysteine => Glutathione. ATP + gamma-L-Glutamyl-L-cysteine + Glycine <=> ADP + Orthophosphate + Glutathione (R00497, EC 6.3.2.3). Catalysed by glutathione synthase: Fphi_1813.

## Further reactions
5-Oxoproline => L-Glutamate. ATP + 5-Oxoproline + 2 H2O <=> ADP + Orthophosphate + L-Glutamate (R00251, EC 3.5.2.9). Catalysed by 5-oxoprolinase (ATP-hydrolysing) subunit B: Fphi_0746.
NADPH + Glutathione disulfide => NADP+ + Glutathione. 2 Glutathione + NADP+ <=> Glutathione disulfide + NADPH + H+ (R00115, EC 1.8.1.7). Catalysed by glutathione reductase (NADPH): Fphi_1780.
Glutathione => Glutathione disulfide. Hydrogen peroxide + 2 Glutathione <=> Glutathione disulfide + 2 H2O (R00274, EC 1.11.1.9). Catalysed by glutathione peroxidase: Fphi_1645.
Glutathione => Cys-Gly + L-Glutamate. Glutathione + H2O <=> Cys-Gly + L-Glutamate (R00494, EC 3.4.19.13). Catalysed by gamma-glutamyltranspeptidase / glutathione hydrolase: Fphi_0050.
Cys-Gly => Glycine + L-Cysteine. Cys-Gly + H2O <=> L-Cysteine + Glycine (R00899, EC 3.4.11.1, 3.4.11.2). Catalysed by leucyl aminopeptidase: Fphi_0161, Fphi_1677; aminopeptidase N: Fphi_0833.
Glutathione + L-Amino acid => (5-L-Glutamyl)-L-amino acid + Cys-Gly. Glutathione + L-Amino acid <=> Cys-Gly + (5-L-Glutamyl)-L-amino acid (R01262, EC 2.3.2.2). Catalysed by gamma-glutamyltranspeptidase / glutathione hydrolase: Fphi_0050.
R-S-Glutathione => R-S-Cysteinylglycine + L-Glutamate. R-S-Glutathione + H2O <=> R-S-Cysteinylglycine + L-Glutamate (R03916, EC 2.3.2.2). Catalysed by gamma-glutamyltranspeptidase / glutathione hydrolase: Fphi_0050.
R-S-Cysteinylglycine => S-Substituted L-cysteine + Glycine. R-S-Cysteinylglycine + H2O <=> S-Substituted L-cysteine + Glycine (R04951, EC 3.4.11.1, 3.4.11.2). Catalysed by leucyl aminopeptidase: Fphi_0161, Fphi_1677; aminopeptidase N: Fphi_0833.
NADP+ => NADPH. Isocitrate + NADP+ <=> 2-Oxoglutarate + CO2 + NADPH + H+ (R00267, EC 1.1.1.42). Catalysed by isocitrate dehydrogenase: Fphi_1241.

This pathway is Glutathione metabolism - Francisella philomiragia subsp. philomiragia ATCC 25017.
KEGG pathway fph00480
Class: Metabolism > Metabolism of other amino acids

## Modules complete in this genome
Glutathione biosynthesis, glutamate => glutathione (M00118)
